Pentose phosphate pathway in Erwinia amylovora (strain CFBP1430)
Subsystem of Path2Models BMID000000140828, a genome-scale metabolic model of Erwinia amylovora (strain CFBP1430). It holds 33 reactions and 55 genes.
The model assigns no subsystems; reactions are grouped by the KEGG pathway of their KEGG reaction, so a group may be only a fragment of its pathway. Arrows are two-way because the pipeline did not curate directions.

1. D-fructose-1,6-bisphosphate D-glyceraldehyde-3-phosphate-lyase (glycerone-phosphate-forming), EC 4.1.2.13
   D-fructofuranose 1,6-bisphosphate(4-) <-> D-glyceraldehyde 3-phosphate + glycerone phosphate  (intracellular)
   Genes: EAMY_0619 or MetaCyc_GCM3_649_MONOMER or MetaCyc_GCM3_1145_MONOMER

2. 2-deoxy-D-ribose-5-phosphate acetaldehyde-lyase (D-glyceraldehyde-3-phosphate-forming), EC 4.1.2.4
   D-glyceraldehyde 3-phosphate + acetaldehyde <-> 2-deoxy-D-ribofuranose 5-phosphate(2-)  (intracellular)
   Genes: EAMY_2982 or MetaCyc_GCM3_3045_MONOMER

3. R02750, EC 2.7.1.15
   H(+) + 2-deoxy-D-ribofuranose 5-phosphate(2-) + ADP <-> ATP + Deoxyribose  (intracellular)
   Genes: EAMY_0022

4. 2-deoxy-D-ribose 1-phosphate 1,5-phosphomutase, EC 5.4.2.7
   2-deoxy-alpha-D-ribose 1-phosphate(2-) <-> 2-deoxy-D-ribofuranose 5-phosphate(2-)  (intracellular)
   Genes: EAMY_2979 or MetaCyc_GCM3_3042_MONOMER

5. Sedoheptulose-7-phosphate:D-glyceraldehyde-3-phosphate glycolaldehyde transferase, EC 2.2.1.1
   sedoheptulose 7-phosphate(2-) + D-glyceraldehyde 3-phosphate <-> D-xylulose 5-phosphate(2-) + D-ribose 5-phosphate  (intracellular)
   Genes: EAMY_0616 or EAMY_2502 or MetaCyc_GCM3_646_MONOMER or MetaCyc_GCM3_2563_MONOMER

6. ATP:D-ribose-5-phosphate diphosphotransferase, EC 2.7.6.1
   H(+) + AMP + 5-phosphoribosyl diphosphate <-> ATP + D-ribose 5-phosphate  (intracellular)
   Genes: EAMY_1603 or MetaCyc_GCM3_1657_MONOMER

7. D-Ribose 1,5-phosphomutase, EC 5.4.2.2, 5.4.2.7
   alpha-D-ribose 1-phosphate(2-) <-> D-ribose 5-phosphate  (intracellular)
   Genes: EAMY_2979 or EAMY_1153 or MetaCyc_GCM3_3042_MONOMER

8. ATP:D-ribose 5-phosphotransferase, EC 2.7.1.15
   H(+) + ADP + D-ribose 5-phosphate <-> ATP + beta-D-ribose  (intracellular)
   Genes: EAMY_0022

9. D-ribose-5-phosphate aldose-ketose-isomerase, EC 5.3.1.20, 5.3.1.6
   D-ribulose 5-phosphate(2-) <-> D-ribose 5-phosphate  (intracellular)
   Genes: EAMY_0631 or MetaCyc_GCM3_661_MONOMER

10. D-Ribulose-5-phosphate 3-epimerase, EC 5.1.3.1
   D-xylulose 5-phosphate(2-) <-> D-ribulose 5-phosphate(2-)  (intracellular)
   Genes: EAMY_3427 or MetaCyc_GCM3_3497_MONOMER

11. 6-phospho-D-gluconate:NADP+ 2-oxidoreductase (decarboxylating), EC 1.1.1.-, 1.1.1.44
   CO(2) + D-ribulose 5-phosphate(2-) + NADPH <-> 6-phosphonatooxy-D-gluconate + NADP(+)  (intracellular)
   Genes: EAMY_2229 or MetaCyc_GCM3_2282_MONOMER

12. 6-Phospho-D-glucono-1,5-lactone lactonohydrolase, EC 3.1.1.31
   H2O + 6-O-phosphono-D-glucono-1,5-lactone <-> H(+) + 6-phosphonatooxy-D-gluconate  (intracellular)
   Genes: EAMY_1202 or MetaCyc_GCM3_1255_MONOMER

13. ATP:D-Gluconate 6-phosphotransferase, EC 2.7.1.12
   H(+) + 6-phosphonatooxy-D-gluconate + ADP <-> ATP + D-gluconate  (intracellular)
   Genes: EAMY_3473 or MetaCyc_GCM3_3541_MONOMER

14. D-Glucono-1,5-lactone lactonohydrolase, EC 3.1.1.17
   H2O + D-glucono-1,5-lactone <-> H(+) + D-gluconate  (intracellular)
   Genes: EAMY_3566 or MetaCyc_GCM3_3632_MONOMER

15. D-Gluconate:(acceptor) 2-oxidoreductase, EC 1.1.99.3
   H(+) + D-gluconate + FAD <-> H(+) + FADH2 + 2-dehydro-D-gluconate  (intracellular)
   Genes: EAMY_3266 or EAMY_3267 or EAMY_3667

16. D-gluconate:NADP+ 2-oxidoreductase, EC 1.1.1.215
   H(+) + 2-dehydro-D-gluconate + NADPH <-> D-gluconate + NADP(+)  (intracellular)
   Genes: EAMY_3667 or EAMY_3266 or EAMY_3267 or MetaCyc_GCM3_3331_MONOMER or MetaCyc_GCM3_3333_MONOMER

17. D-glucose-6-phosphate:NADP+ 1-oxidoreductase, EC 1.1.1.49
   H(+) + 6-O-phosphono-D-glucono-1,5-lactone + NADPH <-> NADP(+) + beta-D-glucose 6-phosphate(2-)  (intracellular)
   Genes: EAMY_2054 or MetaCyc_GCM3_2104_MONOMER

18. alpha-D-Glucose 6-phosphate ketol-isomerase, EC 5.1.3.15, 5.3.1.9
   alpha-D-glucose 6-phosphate(2-) <-> beta-D-glucose 6-phosphate(2-)  (intracellular)
   Genes: EAMY_3338 or EAMY_1977

19. beta-D-Glucose:NADP+ 1-oxoreductase, EC 1.1.1.119, 1.1.1.47
   H(+) + D-glucono-1,5-lactone + NADPH <-> beta-D-glucose + NADP(+)  (intracellular)
   Genes: EAMY_3245 or MetaCyc_GCM3_1125_MONOMER or MetaCyc_GCM3_3311_MONOMER

20. beta-D-Glucose:NAD+ 1-oxoreductase, EC 1.1.1.118, 1.1.1.47
   H(+) + NADH(2-) + D-glucono-1,5-lactone <-> beta-D-glucose + NAD(+)  (intracellular)
   Genes: EAMY_3245

21. beta-D-Glucose:oxygen 1-oxidoreductase, EC 1.1.3.4, 1.1.3.5
   beta-D-glucose + dioxygen <-> hydrogen peroxide + D-glucono-1,5-lactone  (intracellular)
   Genes: EAMY_3245

22. D-glucose:ubiquinone oxidoreductase, EC 1.1.5.2
   D-glucono-1,5-lactone + Ubiquinol <-> D-glucopyranose + Ubiquinone  (intracellular)
   Genes: EAMY_1081

23. D-glucose:acceptor 1-oxidoreductase, EC 1.1.99.10, 1.1.99.35
   AH2 + D-glucono-1,5-lactone <-> D-glucopyranose + an oxidized electron acceptor  (intracellular)
   Genes: EAMY_1081 or MetaCyc_GCM3_1125_MONOMER

24. 6-phospho-D-gluconate:NADP+ 2-oxidoreductase, EC 1.1.1.43
   H(+) + 6-phospho-2-dehydro-D-gluconate(3-) + NADPH <-> 6-phosphonatooxy-D-gluconate + NADP(+)  (intracellular)
   Genes: MetaCyc_GCM3_3332_MONOMER

25. ATP:2-dehydro-D-gluconate 6-phosphate, EC 2.7.1.13
   H(+) + 6-phospho-2-dehydro-D-gluconate(3-) + ADP <-> ATP + 2-dehydro-D-gluconate  (intracellular)
   Genes: MetaCyc_GCM3_3730_MONOMER

26. D-Fructose 6-phosphate:D-glyceraldehyde-3-phosphate glycolaldehyde transferase, EC 2.2.1.1
   D-xylulose 5-phosphate(2-) + D-erythrose 4-phosphate(2-) <-> D-glyceraldehyde 3-phosphate + beta-D-fructofuranose 6-phosphate(2-)  (intracellular)
   Genes: EAMY_0616 or EAMY_2502 or MetaCyc_GCM3_646_MONOMER or MetaCyc_GCM3_2563_MONOMER

27. sedoheptulose-7-phosphate:D-glyceraldehyde-3-phosphate glyceronetransferase, EC 2.2.1.2
   D-erythrose 4-phosphate(2-) + beta-D-fructofuranose 6-phosphate(2-) <-> sedoheptulose 7-phosphate(2-) + D-glyceraldehyde 3-phosphate  (intracellular)
   Genes: EAMY_2501 or EAMY_2947 or MetaCyc_GCM3_2562_MONOMER or MetaCyc_GCM3_3010_MONOMER

28. ATP:D-fructose-6-phosphate 1-phosphotransferase, EC 2.7.1.11
   H(+) + D-fructofuranose 1,6-bisphosphate(4-) + ADP <-> ATP + beta-D-fructofuranose 6-phosphate(2-)  (intracellular)
   Genes: EAMY_0108 or EAMY_0124 or EAMY_3130 or MetaCyc_GCM3_111_MONOMER

29. D-Fructose-1,6-bisphosphate 1-phosphohydrolase, EC 3.1.3.11
   H2O + D-fructofuranose 1,6-bisphosphate(4-) <-> beta-D-fructofuranose 6-phosphate(2-) + phosphate  (intracellular)
   Genes: EAMY_0124 or EAMY_3130 or EAMY_0108 or MetaCyc_GCM3_125_MONOMER or MetaCyc_GCM3_3192_MONOMER

30. alpha-D-Glucose 6-phosphate ketol-isomerase, EC 5.3.1.9
   beta-D-fructofuranose 6-phosphate(2-) <-> alpha-D-glucose 6-phosphate(2-)  (intracellular)
   Genes: EAMY_3338 or MetaCyc_GCM3_3404_MONOMER

31. ADP:D-fructose-6-phosphate 1-phosphotransferase, EC 2.7.1.146
   H(+) + AMP + D-fructofuranose 1,6-bisphosphate(4-) <-> ADP + beta-D-fructofuranose 6-phosphate(2-)  (intracellular)
   Genes: EAMY_0108 or EAMY_0124 or EAMY_3130

32. ATP:2-dehydro-3-deoxy-D-gluconate 6-phosphotransferase, EC 2.7.1.45
   H(+) + 2-dehydro-3-deoxy-6-phosphonato-D-gluconate(3-) + ADP <-> ATP + 2-dehydro-3-deoxy-D-gluconate  (intracellular)
   Genes: EAMY_3665 or MetaCyc_GCM3_3730_MONOMER

33. ATP:(R)-glycerate 2-phosphotransferase, EC 2.7.1.165, 2.7.1.31
   H(+) + 2-phospho-D-glycerate + ADP <-> D-glycerate + ATP  (intracellular)
   Genes: MetaCyc_GCM3_763_MONOMER

Genes: EAMY_0619, MetaCyc_GCM3_649_MONOMER, MetaCyc_GCM3_1145_MONOMER, EAMY_0108, EAMY_0124, EAMY_3130, MetaCyc_GCM3_111_MONOMER, MetaCyc_GCM3_125_MONOMER, MetaCyc_GCM3_3192_MONOMER, EAMY_3338, MetaCyc_GCM3_3404_MONOMER, EAMY_1977, EAMY_0022, EAMY_2979, MetaCyc_GCM3_3042_MONOMER, EAMY_2982, MetaCyc_GCM3_3045_MONOMER, EAMY_1603, MetaCyc_GCM3_1657_MONOMER, EAMY_1153, EAMY_0616, EAMY_2502, MetaCyc_GCM3_646_MONOMER, MetaCyc_GCM3_2563_MONOMER, EAMY_0631, MetaCyc_GCM3_661_MONOMER, EAMY_3427, MetaCyc_GCM3_3497_MONOMER, EAMY_2229, MetaCyc_GCM3_2282_MONOMER, EAMY_1202, MetaCyc_GCM3_1255_MONOMER, EAMY_2054, MetaCyc_GCM3_2104_MONOMER, EAMY_3665, MetaCyc_GCM3_3730_MONOMER, EAMY_3473, MetaCyc_GCM3_3541_MONOMER, EAMY_3566, MetaCyc_GCM3_3632_MONOMER, EAMY_1081, EAMY_3245, MetaCyc_GCM3_1125_MONOMER, MetaCyc_GCM3_3311_MONOMER, EAMY_3266, EAMY_3267, EAMY_3667, EAMY_2501, EAMY_2947, MetaCyc_GCM3_2562_MONOMER, MetaCyc_GCM3_3010_MONOMER, MetaCyc_GCM3_3331_MONOMER, MetaCyc_GCM3_3333_MONOMER, MetaCyc_GCM3_3332_MONOMER, MetaCyc_GCM3_763_MONOMER